AGORA2 Staphylococcus aureus M1215: Fructose and mannose metabolism
Organism: Staphylococcus aureus M1215
6 reactions and 6 genes.

- D-Fructose 1-phosphate <=> Dihydroxyacetone phosphate + D-Glyceraldehyde in the cytosol. D-Fructose 1-Phosphate D-Glyceraldehyde-3-Phosphate-Lyase (EC 4.1.2.13), encoded by U77_RS11680.
- ATP + D-Mannose => ADP + H+ + D-Mannose 6-phosphate in the cytosol. Hexokinase (D-Mannose:ATP) (EC 2.7.1.1, 2.7.1.7), no gene assigned.
- D-Mannose 6-phosphate <=> D-Fructose 6-phosphate in the cytosol. Mannose-6-Phosphate Isomerase (EC 5.3.1.8), encoded by U77_RS14200 or U77_RS11770.
- D-Mannitol 1-phosphate + NAD+ <=> D-Fructose 6-phosphate + H+ + NADH in the cytosol. mannitol-1-phosphate 5-dehydrogenase (EC 1.1.1.17), encoded by U77_RS11825.
- D-Mannose 1-phosphate <=> D-Mannose 6-phosphate in the cytosol. Phosphomannomutase (EC 5.4.2.8), encoded by U77_RS13460.
- ATP + D-Fructose => ADP + D-Fructose 6-phosphate + H+ in the cytosol. Hexokinase (D-Fructose:ATP) (EC 2.7.1.1, 2.7.1.4), encoded by U77_RS11245.

Genes: U77_RS11680, U77_RS11245, U77_RS11825, U77_RS14200, U77_RS11770, U77_RS13460